1263760.3 (emmamglass/PATHGENN), a genome-scale metabolic model of Mycoplasmoides pneumoniae 85138: subsystems with one or two reactions
The model file names no subsystems; reactions are grouped by the subsystem or pathway that their identifiers have in BiGG, VMH, KEGG or MetaCyc, so a group may be only a fragment of its pathway.
The model names genes by KEGG entries, such as lpl:lp_3491. These are probably homologs, not this organism's own genes.

Citrate cycle (TCA cycle)
- Succinate + Q ⇌ Fumarate + QH2 in the cytosol. Complex_II (EC 1.3.5.1), encoded by lpl:lp_3491.
- NADPH + NH3 + 2-Oxoglutarate + H+ → H2O + NADP + L-Glutamate in the cytosol. Glutamate Dehyrdogenase (Nadp) (EC 1.4.1.3, 1.4.1.4), no gene assigned.

Vitamin B6 metabolism
- 3-Amino-2-oxopropyl phosphate + 1-deoxy-D-xylulose5-phosphate → Pyridoxine phosphate + 2 H2O + Phosphate + H+ in the cytosol. pyridoxine 5'-phosphate synthase (EC 2.6.99.2), encoded by tmai:FVE67_08010.

Taurine and hypotaurine metabolism
- Acetate + ATP ⇌ Acetylphosphate + ADP in the cytosol. Acetate Kinase (Ec:2.7.2.1) (EC 2.7.2.15), encoded by mpn:MPN533.
- Acetyl-CoA + Phosphate ⇌ CoA + Acetylphosphate in the cytosol. Acetyl-Coa:Phosphate Acetyltransferase (EC 2.3.1.8), encoded by mpj:MPNE_0501.

pyruvate fermentation to acetate and lactate I
- NAD + CoA + Pyruvate ⇌ NADH + CO2 + Acetyl-CoA in the cytosol. Pyruvate Dehydrogenase (EC 1.2.1.-, 1.2.1.M10, 1.2.4.1), encoded by mpn:MPN393 or mpn:MPN390 or mpn:MPN392 or mpn:MPN391.

Terpenoid backbone biosynthesis
- CMP + 2-C-methyl-D-erythritol2-4-cyclodiphosphate → 2-phospho-4--cytidine5-diphospho-2-C-methyl-D-erythritol in the cytosol. 2-C-methyl-D-erythritol 2,4-cyclodiphosphate synthase (EC 4.6.1.12), encoded by tta:Theth_0375.

Biosynthesis of ansamycins
- ribose-5-phosphate + Aminofructose 6-phosphate ⇌ Iminoerythrose 4-phosphate + Sedoheptulose7-phosphate in the cytosol. 1-deoxy-1-imino-D-erythrose 4-phosphate synthase (EC 2.2.1.1), encoded by mpn:MPN082.

Lipoic acid metabolism
- (R)-Lipoic acid + ATP → PPi + Lipoyl-AMP in the cytosol. ATP:lipoate adenylyltransferase (EC 2.7.7.63), encoded by mpn:MPN389.
- Lipoyl-AMP + Apoprotein ⇌ Protein N6-(lipoyl)lysine + AMP + 2 H+ in the cytosol. rxn07585 (EC 2.7.7.63), encoded by mpn:MPN389.

Chloroalkane and chloroalkene degradation
- Formaldehyde + H2O + NAD ⇌ Formate + NADH + 2 H+ in the cytosol. Formaldehyde dehydrogenase (EC 1.2.1.46), encoded by strd:NI25_19920.
- cis-3-Chloro-2-propene-1-ol + NAD ⇌ cis-3-Chloroallyl aldehyde + NADH + H+ in the cytosol. cis-3-Chloro-2-propene-1-ol:NAD+ oxidoreductase (EC 1.1.1.1), encoded by phb:HYN04_09505.

glycerol degradation V
- Glycerone + Phosphoenolpyruvate → Pyruvate + Glycerone-phosphate in the cytosol. Phosphoenolpyruvate:glycerone phosphotransferase (EC 2.7.1.121), encoded by amy:ADJ76_02425.

Nitrogen metabolism
- Carbamate + ATP ⇌ ADP + Carbamoylphosphate in the cytosol. ATP:carbamate phosphotransferase (EC 2.7.2.2), encoded by mpn:MPN307 or haxi:HAALTHF_04080n.
- 2 H2O + 3 NADP + NH3 → Nitrite + 3 NADPH + 4 H+ in the cytosol. Nitrite Reductase (Nad(P)H) (EC 1.7.1.4), no gene assigned.

Glyoxylate and dicarboxylate metabolism
- Glycine + NAD + Tetrahydrofolate ⇌ NADH + CO2 + NH3 + 5-10-Methylenetetrahydrofolate in the cytosol. Aminomethyltransferase (EC 1.4.4.2, 1.8.1.4, 2.1.2.10), encoded by mpn:MPN390.

superpathway of cytosolic glycolysis (plants), pyruvate dehydrogenase and TCA cycle
- 2-Oxoglutarate + NAD + CoA ⇌ Succinyl-CoA + NADH + CO2 in the cytosol. 2-Oxoglutarate dehydrogenase complex (EC 1.2.1.M9, 1.2.4.2, 1.8.1.4), encoded by mpn:MPN390.

Starch and sucrose metabolism
- Maltose + Protein N-pros-phosphohistidine ⇌ maltose-6-phosphate + Protein histidine in the cytosol. Protein-N(pai)-phosphohistidine:sugar N(pai)-phosphotransferase (EC 2.7.1.69), encoded by sply:Q5A_010075.

Aminoacyl-tRNA biosynthesis
- Glu-tRNA(Gln) + H2O + ATP + L-Glutamine ⇌ Gln-tRNA(Gln) + ADP + Phosphate + L-Glutamate + H+ in the cytosol. Glu-Trna(Gln):L-Glutamine Amido-Ligase(Adp-Forming) (EC 6.3.5.7), encoded by mpn:MPN237 or dsa:Desal_1564 or mpn:MPN238.
- Asn-tRNA(Asn) + ADP + Phosphate + L-Glutamate + 2 H+ ⇌ Asp-tRNA(Asn) + H2O + ATP + L-Glutamine in the cytosol. Asp-tRNA(Asn):L-glutamine amido-ligase (ADP-forming) (EC 6.3.5.6), encoded by mpn:MPN237 or dsa:Desal_1564 or mpn:MPN238.

Ascorbate and aldarate metabolism
- L-Ascorbate + Protein N-pros-phosphohistidine ⇌ L-Ascorbate 6-phosphate + Protein histidine in the cytosol. rxn07486 (EC 2.7.1.69), encoded by mpn:MPN494 or mpn:MPN496 or mpn:MPN495.

Fatty Acid Degradation
- Crotonyl-CoA + H2O ⇌ (S)-3-Hydroxybutyryl-CoA in the cytosol. Probable Enoyl-Coa Hydratase/Isomerase (EC 4.2.1.-, 4.2.1.17, 4.2.1.55), encoded by dex:HWD60_13890.
- 1-Alcohol + NAD ⇌ RCHO + NADH + H+ in the cytosol. primary_alcohol:NAD+ oxidoreductase (EC 1.1.1.1, 1.1.1.71), encoded by phb:HYN04_09505.

beta-Alanine metabolism
- 3-Hydroxypropanoyl-CoA ⇌ Acrylyl-CoA + H2O in the cytosol. 3-Hydroxypropionyl-CoA hydro-lyase (EC 4.2.1.116, 4.2.1.17), encoded by dex:HWD60_13890.

unsaturated, even numbered fatty acid beta-oxidation
- 3-Hydroxybutanoyl-CoA ⇌ H2O + Crotonyl-CoA in the cytosol. Atech2 (EC 4.2.1.119, 4.2.1.17, 4.2.1.55), encoded by dex:HWD60_13890.

N-Glycan biosynthesis
- GDP-mannose + Dolichyl phosphate + H+ ⇌ Dolichyl phosphate D-mannose + GDP in the cytosol. GDPmannose:dolichyl-phosphate O-beta-D-mannosyltransferase (EC 2.4.1.83), encoded by nir:NSED_09940.

Metabolism of xenobiotics by cytochrome P450
- Chloral hydrate + NADH + H+ ⇌ Trichloroethanol + H2O + NAD in the cytosol. Trichloroethanol:NAD+ oxidoreductase (EC 1.1.1.1), encoded by phb:HYN04_09505.

Naphthalene degradation
- (2-Naphthyl)methanol + NAD ⇌ 2-Naphthaldehyde + NADH + H+ in the cytosol. Alcohol:Nad+ Oxidoreductase (EC 1.1.1.1), encoded by phb:HYN04_09505.
- 1-Naphthalenemethanol + NAD ⇌ 1-Naphthaldehyde + NADH + H+ in the cytosol. 1-Hydroxymethylnaphthalene:Nad+ Oxidoreductase (EC 1.1.1.1), encoded by phb:HYN04_09505.

Tyrosine metabolism
- 3,4-Dihydroxymandelaldehyde + NADH + H+ ⇌ 3,4-Dihydroxyphenylethyleneglycol + NAD in the cytosol. 3,4-Dihydroxyphenylglycolaldehyde Reductase (EC 1.1.1.1), encoded by phb:HYN04_09505.
- H2O + L-Tyrosine → Phenol + NH3 + Pyruvate in the cytosol. L-Tyrosine Phenol-Lyase (Deaminating; Pyruvate-Forming) (EC 4.1.99.2), no gene assigned.

Retinol metabolism
- Retinol + NAD ⇌ Retinal + NADH + H+ in the cytosol. Retinol Dehydrogenase (EC 1.1.1.1, 1.1.1.105), encoded by phb:HYN04_09505.

Lysine biosynthesis
- Ala-Ala + UDP-N-acetylmuramoyl-L-alanyl-D-gamma-glutamyl-meso-2-6-diaminopimelate + ATP ⇌ UDP-N-acetylmuramoyl-L-alanyl-D-glutamyl-6-carboxy-L-lysyl-D-alanyl- D-alanine + ADP + Phosphate + H+ in the cytosol. UDP-N-acetylmuramoyl-L-alanyl-D-glutamyl-meso-2,6-diaminopimeloyl-D-alanyl-D-alanine synthetase (EC 6.3.2.10, 6.3.2.15), encoded by thu:AC731_011185.
- L-2-Aminoadipate + 2-Oxoglutarate → 2-Oxoadipate + L-Glutamate in the cytosol. L-2-Aminoadipate:2-oxoglutarate aminotransferase (EC 2.6.1.39), no gene assigned.

Peptidoglycan biosynthesis
- UDP-N-acetylmuramoyl-L-alanyl-D-glutamyl-L-lysine + ATP + Ala-Ala ⇌ UDP-N-acetylmuramoyl-L-alanyl-D-glutamyl-L-lysyl-D-alanyl-D-alanine + ADP + Phosphate + H+ in the cytosol. Udp-N-Acetylmuramoyl-L-Alanyl-D-Glutamyl-L-Lysine:Alanyl-D-Alanine Ligase (Adp-Forming) (EC 6.3.2.10), encoded by thu:AC731_011185.

molybdenum cofactor biosynthesis
- Molybdate + 5'-O-{[({[(5aR,8R,9aR)-2-amino-4-oxo-6-sulfanyl-7-sulfido-3,5,5a,8,9a,10-hexahydro-4H-pyrano[3,2-g]pteridin-8-yl]methoxy}phosphinato)oxy]phosphinato}adenosine + H+ ⇌ Mo-molybdopterin + H2O + AMP in the cytosol. Adenylyl-Molybdopterin:Molybdate Molybdate Transferase (Amp-Forming) (EC 2.10.1.1), encoded by iva:Isova_2221 or aai:AARI_04680.

Styrene degradation
- Acrylamide + H2O → Acrylate + NH3 in the cytosol. Acrylamidase (EC 3.5.1.4), encoded by lagg:B0E33_10030.

Tryptophan metabolism
- Indole-3-acetamide + H2O → Indoleacetate + NH3 in the cytosol. Indole Acetamide Hydrolase (EC 3.5.1.4), encoded by lagg:B0E33_10030.

Sphingolipid metabolism
- Cerebroside + 5-acetamido-3,5-dideoxy-D-glycero-beta-D-galacto-non-2-ulopyranosonate ⇌ GM4 + H2O in the cytosol. Acylneuraminyl hydrolase (EC 3.2.1.18), encoded by bbp:BBPR_1793.

Tropane, piperidine and pyridine alkaloid biosynthesis
- L-Lysine + H2O + NAD → Allysine + NADH + NH3 + H+ in the cytosol. L-Lysine:NAD+ 6-oxidoreductase (deaminating) (EC 1.4.1.18), no gene assigned.

superpathway of phospholipid biosynthesis I (bacteria)
- Glycerol-3-phosphate + strcoa → CoA + 1-octadecanoyl-sn-glycerol 3-phosphate in the cytosol. Acyl-Coa:Sn-Glycerol-3-Phosphate 1-O-Acyltransferase (EC 2.3.1.15), no gene assigned.

Cyanoamino acid metabolism
- L-Cysteine + HCN → H+ + H2S + L-3-Cyanoalanine in the cytosol. L-cysteine hydrogen-sulfide-lyase (adding HCN) (EC 4.4.1.9), no gene assigned.
- L-3-Cyanoalanine + H2O → L-Asparagine in the cytosol. 3-CYANOALANINE-HYDRATASE-RXN (EC 4.2.1.65), no gene assigned.

Toluene degradation
- p-Hydroxybenzaldehyde + H2O + NADP → NADPH + 2 H+ + 4-Hydroxybenzoate in the cytosol. 4-Hydroxybenzaldehyde:NADP+ oxidoreductase (EC 1.2.1.7), no gene assigned.

2'-deoxy-alpha-D-ribose 1-phosphate degradation
- DEOXY-RIBOSE-5P → Acetaldehyde + Glyceraldehyde3-phosphate in the cytosol. Deoxyribose-Phosphate Aldolase (EC 4.1.2.4), no gene assigned.

C4 photosynthetic carbon assimilation cycle, NAD-ME type
- L-Alanine [extracellular] → L-Alanine [cytosol]. L-alanine transport via diffusion (extracellular to periplasm), no gene assigned.

anaerobic aromatic compound degradation (Thauera aromatica)
- Phosphate + Phenol → H2O + Phenylphosphate in the cytosol. phenol kinase, no gene assigned.

iron reduction and absorption
- 2 Fe2+ [extracellular] → 2 Fe2+ [cytosol]. RXN-9458.ce, no gene assigned.

2-amino-3-carboxymuconate semialdehyde degradation to glutaryl-CoA
- NAD + 2-Oxoadipate → NADH + H+ + (3E)-2-oxohex-3-enedioate in the cytosol. rxn44063_c, no gene assigned.

formaldehyde assimilation I (serine pathway)
- 2 H2O + Acetyl-CoA → CoA + Glyoxalate + 5 H+ in the cytosol. RXN-2802, no gene assigned.

Fatty acid biosynthesis
- ATP + CoA + Palmitate → PPi + AMP + H+ + Palmitoyl-CoA in the cytosol. Acyl-Coenzyme A Ligase (EC 6.2.1.3), no gene assigned.

2-deoxy-D-ribose degradation I
- ATP + Thyminose → ADP + H+ + DEOXY-RIBOSE-5P in the cytosol. rxn46094_c (EC 2.7.1.15), no gene assigned.

L-lysine degradation IX
- Pyruvate + L-Lysine → L-Alanine + Allysine in the cytosol. L-Lysine:Pyruvate Aminotransferase, no gene assigned.

oxygenic photosynthesis
- 2 Reduced-ferredoxins + NADP + H+ → 2 Oxidized-ferredoxins + NADPH in the cytosol. Tpnh-Ferredoxin Reductase (EC 1.18.1.2), no gene assigned.

sedoheptulose bisphosphate bypass
- ATP + Sedoheptulose7-phosphate → ADP + H+ + Sedoheptulose 1,7-bisphosphate in the cytosol. ATP:Sedoheptulose 7-phosphate 1-phosphotransferase (EC 2.7.1.11), no gene assigned.

superpathway of bacteriochlorophyll a biosynthesis
- 2 ADP + 2 Phosphate + Divinyl chlorophyllide a + 2 Oxidized-ferredoxins → 2 H2O + 2 ATP + Divinylprotochlorophyllide + 2 Reduced-ferredoxins in the cytosol. rxn45223_c, no gene assigned.